A KEGG organism pathway
Organism: Rhodopseudomonas palustris HaA2 (Prokaryotes > Bacteria > Alphaproteobacteria > Rhodopseudomonas)
Projected from a reference pathway through KEGG orthologs, so not all of it need apply to this organism.

[Genes]
RPB_0910: L-carnitine dehydratase/bile acid-inducible protein F [K01796; EC 5.1.99.4]
RPB_0229: AMP-dependent synthetase and ligase [K01897; EC 6.2.1.3]
RPB_1153: AMP-dependent synthetase and ligase [K01897; EC 6.2.1.3]
RPB_1344: AMP-dependent synthetase and ligase [K01897; EC 6.2.1.3]
RPB_1560: AMP-dependent synthetase and ligase [K01897; EC 6.2.1.3]
RPB_1747: AMP-dependent synthetase and ligase [K01897; EC 6.2.1.3]
RPB_3077: AMP-dependent synthetase and ligase [K01897; EC 6.2.1.3]
RPB_3261: AMP-dependent synthetase and ligase [K01897; EC 6.2.1.3]
RPB_3597: AMP-dependent synthetase and ligase [K01897; EC 6.2.1.3]
RPB_4080: AMP-dependent synthetase and ligase [K01897; EC 6.2.1.3]
RPB_4229: AMP-dependent synthetase and ligase [K01897; EC 6.2.1.3]
RPB_4700: AMP-dependent synthetase and ligase [K01897; EC 6.2.1.3]
RPB_0670: NUDIX hydrolase [K03426; EC 3.6.1.22]
RPB_0704: Malonyl-CoA decarboxylase [K01578; EC 4.1.1.9]
RPB_1270: FAD linked oxidase-like [K00803; EC 2.5.1.26]
RPB_4629: Serine--glyoxylate transaminase [K00830; EC 2.6.1.44, 2.6.1.45, 2.6.1.51]
RPB_3732: isocitrate dehydrogenase (NADP) [K00031; EC 1.1.1.42]
RPB_2932: hydroxymethylglutaryl-CoA lyase [K01640; EC 4.1.3.4]
RPB_0721: Catalase [K03781; EC 1.11.1.6]
RPB_0607: Superoxide dismutase [K04564; EC 1.15.1.1]
RPB_1677: Superoxide dismutase [K04564; EC 1.15.1.1]

Name of this pathway: Peroxisome - Rhodopseudomonas palustris HaA2
KEGG pathway rpb04146
Class: Cellular Processes > Transport and catabolism
